Cardiolipin Biosynthesis CL(20:4(5Z,8Z,11Z,14Z)/18:4(6Z,9Z,12Z,15Z)/20:3(11Z,14Z,17Z)/20:3(11Z,14Z,17Z)) (SMP0326738)

Organism: Mus musculus
Category: Metabolite Pathway / Metabolic

Summary
Cardiolipin (CL) is an important component of the inner mitochondrial membrane where it constitutes about 20% of the total lipid composition. It is essential for the optimal function of numerous enzymes that are involved in mitochondrial energy metabolism (Wikipedia). Cardiolipin biosynthesis occurs mainly in the mitochondria, but there also exists an alternative synthesis route for CDP-diacylglycerol that takes place in the endoplasmic reticulum. This second route may supplement this pathway. All membrane-localized enzymes are coloured dark green in the image. First, dihydroxyacetone phosphate (or glycerone phosphate) from glycolysis is used by the cytosolic enzyme glycerol-3-phosphate dehydrogenase [NAD(+)] to synthesize sn-glycerol 3-phosphate. Second, the mitochondrial outer membrane enzyme glycerol-3-phosphate acyltransferase esterifies an acyl-group to the sn-1 position of sn-glycerol 3-phosphate to form 1-acyl-sn-glycerol 3-phosphate (lysophosphatidic acid or LPA). Third, the enzyme 1-acyl-sn-glycerol-3-phosphate acyltransferase converts LPA into phosphatidic acid (PA or 1,2-diacyl-sn-glycerol 3-phosphate) by esterifying an acyl-group to the sn-2 position of the glycerol backbone. PA is then transferred to the inner mitochondrial membrane to continue cardiolipin synthesis. Fourth, magnesium-dependent phosphatidate cytidylyltransferase catalyzes the conversion of PA into CDP-diacylglycerol. Fifth, CDP-diacylglycerol--glycerol-3-phosphate 3-phosphatidyltransferase synthesizes phosphatidylglycerophosphate (PGP). Sixth, phosphatidylglycerophosphatase and protein-tyrosine phosphatase dephosphorylates PGP to form phosphatidylglycerol (PG). Last, cardiolipin synthase catalyzes the synthesis of cardiolipin by transferring a phosphatidyl group from a second CDP-diacylglycerol to PG. It requires a divalent metal cation cofactor.

References
PMID 3027100, PMID 3755721, PMID 3015943, PMID 1721057, PMID 16682971, PMID 16141072